One subsystem of GCF_041226065.1 (pascalaldo/bigg_models_data), a genome-scale metabolic model of an organism or community that the file does not name: 13 reactions.
The model file names no subsystems; reactions are grouped by the subsystem or pathway that their identifiers have in BiGG, VMH, KEGG or MetaCyc, so a group may be only a fragment of its pathway.

1. Co transport via diffusion (extracellular to periplasm)
   Carbon monoxide [extracellular space] <=> Carbon monoxide [periplasm]
   Genes: none (spontaneous)
   MetaNetX MNXR96863

Boundary reactions, extracellular space, both ways: 3-Oxoadipate; (2R,4S)-2-methyl-2,3,3,4-tetrahydroxytetrahydrofuran; Beta alanylL alanine; Beta alanyl beta alanine; Beta alanylL glycine; Beta alanylL leucine; Beta Alaninamide; L-Carnosine; Guanine.

Boundary reactions, periplasm, both ways: Flavin adenine dinucleotide oxidized; FMN C17H19N4O9P; 3 Hydroxy 4Z decenic acid.

Subsystem: Transport, Outer Membrane